Cardiolipin Biosynthesis CL(i-15:0/i-15:0/a-17:0/a-21:0) (SMP0436121)

Organism: Homo sapiens
Category: Metabolite Pathway / Metabolic

Summary
Cardiolipin (CL) is an important component of the inner mitochondrial membrane where it constitutes about 20% of the total lipid composition. It is essential for the optimal function of numerous enzymes that are involved in mitochondrial energy metabolism (Wikipedia). Cardiolipin biosynthesis occurs mainly in the mitochondria, but there also exists an alternative synthesis route for CDP-diacylglycerol that takes place in the endoplasmic reticulum. This second route may supplement this pathway. All membrane-localized enzymes are coloured dark green in the image. First, dihydroxyacetone phosphate (or glycerone phosphate) from glycolysis is used by the cytosolic enzyme glycerol-3-phosphate dehydrogenase [NAD(+)] to synthesize sn-glycerol 3-phosphate. Second, the mitochondrial outer membrane enzyme glycerol-3-phosphate acyltransferase esterifies an acyl-group to the sn-1 position of sn-glycerol 3-phosphate to form 1-acyl-sn-glycerol 3-phosphate (lysophosphatidic acid or LPA). Third, the enzyme 1-acyl-sn-glycerol-3-phosphate acyltransferase converts LPA into phosphatidic acid (PA or 1,2-diacyl-sn-glycerol 3-phosphate) by esterifying an acyl-group to the sn-2 position of the glycerol backbone. PA is then transferred to the inner mitochondrial membrane to continue cardiolipin synthesis. Fourth, magnesium-dependent phosphatidate cytidylyltransferase catalyzes the conversion of PA into CDP-diacylglycerol. Fifth, CDP-diacylglycerol--glycerol-3-phosphate 3-phosphatidyltransferase synthesizes phosphatidylglycerophosphate (PGP). Sixth, phosphatidylglycerophosphatase and protein-tyrosine phosphatase dephosphorylates PGP to form phosphatidylglycerol (PG). Last, cardiolipin synthase catalyzes the synthesis of cardiolipin by transferring a phosphatidyl group from a second CDP-diacylglycerol to PG. It requires a divalent metal cation cofactor.

Proteins
Glycerol-3-phosphate dehydrogenase [NAD(+)], cytoplasmic (GPD1, P21695); 1-Acyl-sn-glycerol-3-phosphate acyltransferase epsilon (AGPAT5, Q9NUQ2); Phosphatidate cytidylyltransferase 2 (CDS2, O95674); CDP-diacylglycerol--glycerol-3-phosphate 3-phosphatidyltransferase, mitochondrial (PGS1, Q32NB8); Phosphatidylglycerophosphatase and protein-tyrosine phosphatase 1 (PTPMT1, Q8WUK0); Cardiolipin synthase (CRLS1, Q9UJA2); Glycerol-3-phosphate acyltransferase

Genes in the diagram
GPAM

Metabolites
CDP-DG(a-17:0/a-21:0); CDP-DG(i-15:0/i-15:0); Coenzyme A; Cytidine monophosphate; Cytidine triphosphate; Dihydroxyacetone phosphate; Glycerol 3-phosphate; Hydrogen Ion; Isopentadecanoyl-CoA; LysoPA(i-15:0/0:0); NAD; NADH; PA(i-15:0/i-15:0); PG(16:0/16:0); Phosphate; Pyrophosphate; Water

Reactions among these elements
1. Dihydroxyacetone phosphate + NADH => Glycerol 3-phosphate + NAD; catalysed by Glycerol-3-phosphate dehydrogenase [NAD(+)], cytoplasmic (GPD1)
2. Isopentadecanoyl-CoA + Glycerol 3-phosphate => Coenzyme A + LysoPA(i-15:0/0:0); catalysed by Glycerol-3-phosphate acyltransferase

References
PMID 16678169, PMID 21173190, PMID 22409430, PMID 16460752, PMID 24549054, PMID 7772607, PMID 14702039, PMID 17974005